Lysine degradation in Rhodobacter sphaeroides (strain ATCC 17029 / ATH 2.4.9)
Subsystem of Path2Models BMID000000141445, a genome-scale metabolic model of Rhodobacter sphaeroides (strain ATCC 17029 / ATH 2.4.9). It holds 16 reactions and 29 genes.
The model assigns no subsystems; reactions are grouped by the KEGG pathway of their KEGG reaction, so a group may be only a fragment of its pathway. Arrows are two-way because the pipeline did not curate directions.

reaction | equation | compartment | EC | gene rule | PMID
(S)-3-Hydroxybutanoyl-CoA hydro-lyase | H2O + crotonoyl-CoA(4-) <=> (S)-3-hydroxybutanoyl-CoA(4-) | intracellular | 4.2.1.-, 4.2.1.116, 4.2.1.17, 4.2.1.55 | Rsph17029_0871 or Rsph17029_0009 or MetaCyc_GHC8_3583_MONOMER or MetaCyc_GHC8_3617_MONOMER or MetaCyc_GHC8_3618_MONOMER or MetaCyc_GHC8_3694_MONOMER or MetaCyc_GHC8_9_MONOMER or MetaCyc_GHC8_1313_MONOMER or MetaCyc_GHC8_1818_MONOMER or MetaCyc_GHC8_2612_MONOMER | -
(S)-3-Hydroxybutanoyl-CoA:NAD+ oxidoreductase | H(+) + NADH(2-) + acetoacetyl-CoA(4-) <=> (S)-3-hydroxybutanoyl-CoA(4-) + NAD(+) | intracellular | 1.1.1.157, 1.1.1.211, 1.1.1.35 | Rsph17029_0871 or Rsph17029_3178 or Rsph17029_0321 or Rsph17029_3650 | -
N6-(L-1,3-Dicarboxypropyl)-L-lysine:NAD+ oxidoreductase (L-lysine-forming) | H2O + L-saccharopine + NAD(+) <=> H(+) + NADH(2-) + 2-oxoglutarate + L-lysinium(1+) | intracellular | 1.5.1.7 | Rsph17029_2749 | -
N6-(L-1,3-Dicarboxypropyl)-L-lysine:NADP+ oxidoreductase (L-lysine-forming) | H2O + L-saccharopine + NADP(+) <=> H(+) + 2-oxoglutarate + NADPH + L-lysinium(1+) | intracellular | 1.5.1.7, 1.5.1.8 | Rsph17029_2749 | -
L-Lysine 2,3-aminomutase | L-lysinium(1+) <=> (3S)-3,6-diammoniohexanoate | intracellular | 5.4.3.2 | Rsph17029_3965 or MetaCyc_GHC8_4033_MONOMER | -
(3S)-3,6-Diaminohexanoate 5,6-aminomutase | (3S)-3,6-diammoniohexanoate <=> (3S,5S)-3,5-diammoniohexanoate | intracellular | 5.4.3.3 | - | -
L-erythro-3,5-diaminohexanoate:NAD+ oxidoreductase (deaminating) | H(+) + NADH(2-) + NH4(+) + (5S)-5-amino-3-oxohexanoic acid zwitterion <=> (3S,5S)-3,5-diammoniohexanoate + H2O + NAD(+) | intracellular | 1.4.1.11, 1.4.1.- | - | -
4-Trimethylammoniobutanal:NAD+ 1-oxidoreductase | H2O + NAD(+) + 4-trimethylammoniobutanal <=> 2 H(+) + NADH(2-) + 4-(trimethylammonio)butanoate | intracellular | 1.2.1.3, 1.2.1.47 | Rsph17029_0157 or Rsph17029_2952 | -
Butanoyl-CoA:(acceptor) 2,3-oxidoreductase | H(+) + NADH(2-) + crotonoyl-CoA(4-) <=> butanoyl-CoA + NAD(+) | intracellular | 1.3.1.44, 1.3.8.1, 1.3.99.2 | MetaCyc_GHC8_2661_MONOMER | -
butanoyl-CoA:NADP+ 2,3-oxidoreductase | H(+) + crotonoyl-CoA(4-) + NADPH <=> butanoyl-CoA + NADP(+) | intracellular | 1.3.1.86 | - | -
Acetyl-CoA:acetyl-CoA C-acetyltransferase | CoA + acetoacetyl-CoA(4-) <=> 2 acetyl-CoA(4-) | intracellular | 2.3.1.16, 2.3.1.9 | Rsph17029_0022 or Rsph17029_0872 or Rsph17029_2401 or Rsph17029_3179 or Rsph17029_3921 | -
D-Lysine:2-oxocarboxylate aminotransferase | a 2-oxocarboxylate + D-lysinium(1+) <=> a D-amino acid + 6-amino-2-oxohexanoic acid zwitterion | intracellular | 2.6.1.21 | Rsph17029_0414 or Rsph17029_3100 | -
2-Oxoadipate:lipoamde 2-oxidoreductase(decarboxylating and acceptor-succinylating) | 2 H(+) + 2-oxoadipate(2-) + Enzyme N6-(lipoyl)lysine <=> CO(2) + [Dihydrolipoyllysine-residue succinyltransferase] S-glutaryldihydrolipoyllysine | intracellular | 1.2.4.2 | Rsph17029_2625 | -
Glutaryl-CoA:dihydrolipoamide S-succinyltransferase | dihydrolipoylprotein + glutaryl-CoA(5-) <=> CoA + [Dihydrolipoyllysine-residue succinyltransferase] S-glutaryldihydrolipoyllysine | intracellular | 2.3.1.61 | Rsph17029_2624 | -
Glutaryl-CoA:(acceptor) 2,3-oxidoreductase (decarboxylating) | CO(2) + crotonoyl-CoA(4-) + a reduced electron-transfer flavoprotein <=> Electron-transferring flavoprotein + glutaryl-CoA(5-) | intracellular | 1.3.8.6, 1.3.99.7 | Rsph17029_2955 | -
L-3-Aminobutyryl-CoA ammonia-lyase | NH4(+) + crotonoyl-CoA(4-) <=> L-3-aminobutanoyl-CoA(3-) | intracellular | 4.3.1.14 | - | -